A KEGG organism pathway
Organism: Chlamydia trachomatis RC-F/69 (Prokaryotes > Bacteria > Chlamydiota > Chlamydia)
Projected from a reference pathway through KEGG orthologs, so not all of it need apply to this organism.

Reaction sequence 1
1. UMP <=> UDP. ATP + UMP <=> ADP + UDP (R00158, EC 2.7.4.22). Catalysed by uridylate kinase: pyrH (CTRC69_03610).
2. UDP <=> UTP. ATP + UDP <=> ADP + UTP (R00156, EC 2.7.4.6). Catalysed by nucleoside-diphosphate kinase: ndk (CTRC69_02670).
3. UTP => CTP. ATP + UTP + Ammonia <=> ADP + Orthophosphate + CTP (R00571, EC 6.3.4.2). Catalysed by CTP synthase: pyrG (CTRC69_00965). Alternatively: ATP + UTP + L-Glutamine + H2O <=> ADP + Orthophosphate + CTP + L-Glutamate (R00573, EC 6.3.4.2). Catalysed by CTP synthase: pyrG.
4. CTP <=> CDP. ATP + CDP <=> ADP + CTP (R00570, EC 2.7.4.6). Catalysed by nucleoside-diphosphate kinase: ndk.

Reaction sequence 2
1. ADP => dADP. dADP + Thioredoxin disulfide + H2O <=> Thioredoxin + ADP (R02017, EC 1.17.4.1). Catalysed by ribonucleoside-diphosphate reductase alpha chain: CTRC69_04435; ribonucleoside-diphosphate reductase beta chain: CTRC69_04440.
2. dADP => dATP. ATP + dADP <=> ADP + dATP (R01137, EC 2.7.4.6). Catalysed by nucleoside-diphosphate kinase: ndk.
3. New starting compound: GDP => dGDP. dGDP + Thioredoxin disulfide + H2O <=> GDP + Thioredoxin (R02019, EC 1.17.4.1). Catalysed by ribonucleoside-diphosphate reductase alpha chain: CTRC69_04435; ribonucleoside-diphosphate reductase beta chain: CTRC69_04440.
4. dGDP => dGTP. ATP + dGDP <=> ADP + dGTP (R01857, EC 2.7.4.6). Catalysed by nucleoside-diphosphate kinase: ndk.
5. New starting compound: CDP => dCDP. dCDP + Thioredoxin disulfide + H2O <=> Thioredoxin + CDP (R02024, EC 1.17.4.1). Catalysed by ribonucleoside-diphosphate reductase alpha chain: CTRC69_04435; ribonucleoside-diphosphate reductase beta chain: CTRC69_04440.
6. dCDP <=> dCTP. ATP + dCDP <=> ADP + dCTP (R02326, EC 2.7.4.6). Catalysed by nucleoside-diphosphate kinase: ndk.
7. New starting compound: UDP => dUDP. dUDP + Thioredoxin disulfide + H2O <=> Thioredoxin + UDP (R02018, EC 1.17.4.1). Catalysed by ribonucleoside-diphosphate reductase alpha chain: CTRC69_04435; ribonucleoside-diphosphate reductase beta chain: CTRC69_04440.
8. dUDP <=> dUTP. ATP + dUDP <=> ADP + dUTP (R02331, EC 2.7.4.6). Catalysed by nucleoside-diphosphate kinase: ndk.

Reaction sequence 3 (genes listed for only part of it)
1. UDP => dUDP. Reaction R02018 (CTRC69_04435, CTRC69_04440), as in step 7 of reaction sequence 2.
2. dUDP <=> dUTP. Reaction R02331 (ndk), as in step 8 of reaction sequence 2.
3. dUTP => dUMP. dUTP + H2O <=> dUMP + Diphosphate (R02100, EC 3.6.1.23). Catalysed by dUTP diphosphatase: dut (CTRC69_01525).
4. dUMP => dTMP. Reaction R02101 or R06613. No gene is listed for this step.
5. dTMP => dTDP. ATP + dTMP <=> ADP + dTDP (R02094, EC 2.7.4.9). Catalysed by dTMP kinase: tmk (CTRC69_00990).
6. dTDP <=> dTTP. ATP + dTDP <=> ADP + dTTP (R02093, EC 2.7.4.6). Catalysed by nucleoside-diphosphate kinase: ndk.

Further reactions
  UMP => Uridine. UMP + H2O <=> Uridine + Orthophosphate (R00963, EC 3.1.3.5). Catalysed by 5'/3'-nucleotidase: surE (CTRC69_01140).
  dUMP => dUDP. ATP + dUMP <=> ADP + dUDP (R02098, EC 2.7.4.9). Catalysed by dTMP kinase: tmk.
  dUMP => Deoxyuridine. dUMP + H2O <=> Deoxyuridine + Orthophosphate (R02102, EC 3.1.3.5). Catalysed by 5'/3'-nucleotidase: surE.
  dTMP => Thymidine. dTMP + H2O <=> Thymidine + Orthophosphate (R01569, EC 3.1.3.5). Catalysed by 5'/3'-nucleotidase: surE.
  dTTP => dTMP. dTTP + H2O <=> dTMP + Diphosphate (R11323, EC 3.6.1.-). Catalysed by nucleoside triphosphate pyrophosphatase: CTRC69_01840.
  UTP => UMP. UTP + H2O <=> UMP + Diphosphate (R00662, EC 3.6.1.-). Catalysed by nucleoside triphosphate pyrophosphatase: CTRC69_01840.
  CTP => CMP. CTP + H2O <=> CMP + Diphosphate (R00515, EC 3.6.1.-). Catalysed by nucleoside triphosphate pyrophosphatase: CTRC69_01840.
  CMP => Cytidine. CMP + H2O <=> Cytidine + Orthophosphate (R00511, EC 3.1.3.5). Catalysed by 5'/3'-nucleotidase: surE.
  CMP <=> CDP. ATP + CMP <=> ADP + CDP (R00512, EC 2.7.4.25). Catalysed by CMP/dCMP kinase: cmk (CTRC69_02405).
  dCMP => Deoxycytidine. dCMP + H2O <=> Deoxycytidine + Orthophosphate (R01664, EC 3.1.3.5). Catalysed by 5'/3'-nucleotidase: surE.
  dCMP <=> dCDP. ATP + dCMP <=> ADP + dCDP (R01665, EC 2.7.4.25). Catalysed by CMP/dCMP kinase: cmk.
  2'-Deoxy-5-hydroxymethylcytidine-5'-diphosphate => 2'-Deoxy-5-hydroxymethylcytidine-5'-triphosphate. 2'-Deoxy-5-hydroxymethylcytidine-5'-diphosphate + ATP <=> 2'-Deoxy-5-hydroxymethylcytidine-5'-triphosphate + ADP (R00139, EC 2.7.4.6). Catalysed by nucleoside-diphosphate kinase: ndk.
  dCTP => dUTP. dCTP + H2O <=> dUTP + Ammonia (R02325, EC 3.5.4.13). Catalysed by dCTP deaminase: dcd (CTRC69_00200).
  3'-UMP => Uridine. 3'-UMP + H2O <=> Uridine + Orthophosphate (R01877, EC 3.1.3.6). Catalysed by 5'/3'-nucleotidase: surE.
  3'-CMP => Cytidine. 3'-CMP + H2O <=> Cytidine + Orthophosphate (R02370, EC 3.1.3.6). Catalysed by 5'/3'-nucleotidase: surE.

The pathway described above: Pyrimidine metabolism - Chlamydia trachomatis RC-F/69
KEGG pathway ctcf00240
Class: Metabolism > Nucleotide metabolism

Modules complete in this genome
  Pyrimidine ribonucleotide biosynthesis, UMP => UDP/UTP,CDP/CTP (M00052)
  Deoxyribonucleotide biosynthesis, ADP/GDP/CDP/UDP => dATP/dGTP/dCTP/dUTP (M00053)
